Phenylalanine, tyrosine and tryptophan biosynthesis in Helicobacter pylori oki673
Subsystem of Helicobacter_pylori_oki673_SEED_model (emmamglass/reconstructor), a genome-scale metabolic model of Helicobacter pylori oki673. It holds 15 reactions and 15 genes.
The model file names no subsystems; reactions are grouped by the subsystem or pathway that their identifiers have in BiGG, VMH, KEGG or MetaCyc, so a group may be only a fragment of its pathway.

reaction | equation | compartment | EC | gene rule | PMID
rxn01739_c0: ATP:shikimate 3-phosphotransferase | ATP + Shikimate <=> ADP + H+ + 3-phosphoshikimate | cytosol_0 | 2.7.1.71 | fig|1382925.3.peg.179 | -
rxn01268_c0: Prephenate:NAD+ oxidoreductase(decarboxylating) | NAD + Prephenate => NADH + CO2 + p-hydroxyphenylpyruvate | cytosol_0 | 1.3.1.12 | fig|1382925.3.peg.1407 | -
rxn01269_c0: Prephenate:NADP+ oxidoreductase(decarboxylating) | NADP + Prephenate => NADPH + CO2 + p-hydroxyphenylpyruvate | cytosol_0 | 1.3.1.13 | fig|1382925.3.peg.1407 | -
rxn01740_c0: Shikimate NADP plus 3 oxidoreductase | NADP + Shikimate <=> NADPH + H+ + 3-Dehydroshikimate | cytosol_0 | 1.1.1.25, 1.1.1.282 | fig|1382925.3.peg.1272 | -
rxn01255_c0: 5 O 1 Carboxyvinyl 3 phosphoshikimate phosphate lyase chorismate forming | 5-O--1-Carboxyvinyl-3-phosphoshikimate => Phosphate + Chorismate | cytosol_0 | 4.2.3.5 | fig|1382925.3.peg.689 | -
rxn00727_c0: Chorismate pyruvate-lyase (amino-accepting) | L-Glutamine + Chorismate => Pyruvate + L-Glutamate + H+ + Anthranilate | cytosol_0 | 4.1.3.27 | fig|1382925.3.peg.1305 and fig|1382925.3.peg.1304 | -
rxn00791_c0: N 5 Phospho D ribosylanthranilate pyrophosphate phosphoribosyl transferase | Anthranilate + PRPP => PPi + H+ + N-5-phosphoribosyl-anthranilate | cytosol_0 | 2.4.2.18 | fig|1382925.3.peg.1303 | -
rxn02508_c0: N-(5-Phospho-beta-D-ribosyl)anthranilate ketol-isomerase | N-5-phosphoribosyl-anthranilate <=> 1-(2-carboxyphenylamino)-1-deoxyribulose 5-phosphate | cytosol_0 | 5.3.1.24 | fig|1382925.3.peg.1302 or fig|1382925.3.peg.896 | -
rxn02507_c0: 1 2 Carboxyphenylamino 1 deoxy D ribulose 5 phosphate carboxy lyasecyclizing | H+ + 1-(2-carboxyphenylamino)-1-deoxyribulose 5-phosphate => H2O + CO2 + Indoleglycerol phosphate | cytosol_0 | 4.1.1.48 | fig|1382925.3.peg.1302 | -
rxn01682_c0: 1S 2R 1 C indol 3 ylglycerol 3 phosphate D glyceraldehyde 3 phosphate lyase | Indoleglycerol phosphate <=> Glyceraldehyde3-phosphate + indol | cytosol_0 | 4.1.2.8, 4.2.1.20 | (fig|1382925.3.peg.1300 and fig|1382925.3.peg.1301) or fig|1382925.3.peg.185 | -
rxn00474_c0: L serine hydro lyase adding indole L tryptophan forming | L-Serine + indol => H2O + L-Tryptophan | cytosol_0 | 4.2.1.122, 4.2.1.20 | (fig|1382925.3.peg.1300 and fig|1382925.3.peg.1301) or fig|1382925.3.peg.185 | -
rxn00726_c0: chorismate pyruvate lyase amino accepting anthranilate forming | NH3 + Chorismate => H2O + Pyruvate + H+ + Anthranilate | cytosol_0 | 4.1.3.27 | fig|1382925.3.peg.1304 and fig|1382925.3.peg.1305 | -
rxn01332_c0: Phosphoenolpyruvate D erythrose 4 phosphate C 1 carboxyvinyltransferase phosphate hydrolysing 2 carboxy 2 oxoethyl forming | H2O + Phosphoenolpyruvate + D-Erythrose4-phosphate => Phosphate + DAHP | cytosol_0 | 2.5.1.54, 4.1.2.15 | unknown genes and fig|1382925.3.peg.153 | -
rxn02212_c0: 2 Dehydro 3 deoxy D arabino heptonate 7 phosphate phosphate lyase cyclyzing | DAHP => Phosphate + 5-Dehydroquinate | cytosol_0 | 4.2.3.4 | fig|1382925.3.peg.312 | -
rxn02213_c0: 3-Dehydroquinate hydro-lyase | 5-Dehydroquinate => H2O + 3-Dehydroshikimate | cytosol_0 | 4.2.1.10 | fig|1382925.3.peg.432 | -